Taurine and hypotaurine metabolism in Escherichia coli HM65
Subsystem of AGORA2 Escherichia coli HM65, a genome-scale metabolic model of Escherichia coli HM65, version 2.01. It holds 3 reactions and 7 genes.

1. 3-Sulfoalanine Carboxy-Lyase, EC 4.1.1.15, 4.1.1.29
   L-cysteate(1-) + proton => Carbon dioxide + Taurine  (cytosol)
   Genes: WP_001295380.1 or WP_000978629.1

2. L-arginine:taurine amidinotransferase
   L-arginine + Taurine <=> Ornithine + Taurocyamine  (cytosol)
   Genes: HM65_RS11025 or HM65_RS03920 or HM65_RS14295 or HM65_RS05805

3. Hypotaurine:NAD+ Oxidoreductase
   Water + Hypotaurine + Nicotinamide adenine dinucleotide <=> proton + Nicotinamide adenine dinucleotide - reduced + Taurine  (cytosol)
   Genes: WP_000160795.1

Genes: WP_001295380.1, WP_000978629.1, HM65_RS11025, HM65_RS03920, HM65_RS14295, HM65_RS05805, WP_000160795.1